139 (SBRG/bigg_models): Exchange and demand reactions
Organism: an organism or community that the file does not name
343 reactions.

Boundary reactions, extracellular, leaves the system: N-Acetyl-D-mannosamine; N-Acetylmuramate; N-Acetylneuraminate; 4-Amino-4-deoxy-L-arabinose modified core oligosaccharide lipid A; O-Acetyl-L-serine; Adenine; Adenosine; Adenosylcobalamin; silver; Agmatine; 2-Oxoglutarate; (R)-Propane-1,2-diol; (S)-Propane-1,2-diol; 1,4-alpha-D-glucan; 1,5-Diaminopentane; 2',3'-Cyclic AMP; 2',3'-Cyclic CMP; 2',3'-Cyclic GMP; 2',3'-Cyclic UMP; 2,3-diaminopropionate; meso-2,6-Diaminoheptanedioate; 2-Dehydro-3-deoxy-D-gluconate; 3,4-Dihydroxyphenylacetaldehyde; 3'-AMP; 3'-cmp; 3'-GMP; 3-hydroxycinnamic acid; 3-Hydroxypropanoate; 3-(3-hydroxy-phenyl)propionate; 3'-UMP; 4-Aminobutanoate; 4-Hydroxyphenylacetaldehyde; 5-Dehydro-D-gluconate; 5-Methylthio-D-ribose; L-alanine-D-glutamate; L-alanine-D-glutamate-meso-2,6-diaminoheptanedioate; L-alanine-D-glutamate-meso-2,6-diaminoheptanedioate-D-alanine; L-alanine-L-glutamate; Acetate; Acetoacetate; Acetaldehyde; N-Acetyl-D-galactosamine; N-Acetyl-D-galactosamine 1-phosphate; N-Acetyl-D-glucosamine; N-Acetyl-D-glucosamine 1-phosphate; beta-Alanine; D-Alanine; L-Alanine; D-Alanyl-D-alanine; D-Allose; Allantoin; AMP; N-Acetyl-D-glucosamine(anhydrous)N-Acetylmuramic acid; L-Arabinose; Arbutin; aerobactin minus Fe3; Aerobactin; L-Arginine; L-Ascorbate; L-Asparagine; arsenite; L-Aspartate; Biotin; Butyrate (n-C4:0); butanesulfonate; Cobinamide; Cob(I)alamin; Cadmium; Cys-Gly; Choline; N,N'-diacetylchitobiose; Citrate; Chloramphenicol; CMP; core oligosaccharide lipid A; core oligosaccharide lipid A diphosphate; coprogen; coprogen unloaded (no Fe(III)); L-Carnitine; D-Carnitine; Cytosine; Cu+; Hydrogen cyanide; Cyanate; D-Cysteine; L-Cysteine; Cytidine; Deoxyadenosine; dAMP; Decanoate (n-C10:0); dCMP; Deoxycytidine; Dodecanoate (n-C12:0); dGMP; Deoxyguanosine; Dihydroxyacetone; dIMP; Deoxyinosine; Dimethyl sulfide; Dimethyl sulfoxide; Dopamine; doxorubicin; dTMP; dUMP; Deoxyuridine; (enterobacterial common antigen)x4 core oligosaccharide lipid A; phosphoethanolamine KDO(2)-lipid (A); Enterochelin; Ethanolamine; ethanesulfonate; Ethanol; D-Fructose 6-phosphate; Formaldehyde; Fe(III)dicitrate; ferric 2,3-dihydroxybenzoylserine; Fe(III)hydroxamate; Fe(III)hydoxamate, unloaded; Ferrichrome; Ferrichrome minus Fe(III); Fe-enterobactin; ferroxamine; ferroxamine minus Fe(3); Formate; D-Fructose; fructoselysine; D-Fructuronate; L-Fucose; Fumarate; fusidic acid; D-Glucose 1-phosphate; sn-Glycero-3-phosphocholine; sn-Glycero-3-phosphoethanolamine; Glycerophosphoglycerol; sn-Glycero-3-phospho-1-inositol; Glycerophosphoserine; D-Glucose 6-phosphate; D-Galactose; beta D-Galactose; alpha-D-Galactose 1-phosphate; D-Galactarate; D-Galactonate; L-Galactonate; Galactitol; D-Galacturonate; D-Glucosamine; D-Glucosamine 6-phosphate; gamma-butyrobetaine; GDP; D-Gluconate; D-Glucarate.
Boundary reactions, extracellular, leaves the system: D-Glucuronate; D-Glucuronate 1-phosphate; L-Glutamine; L-Glutamate; Glycine; D-Glyceraldehyde; Glycine betaine; Glycerol; (R)-Glycerate; Glycerol 2-phosphate; Glycerol 3-phosphate; Glycolate; GMP; Guanosine; Oxidized glutathione; Reduced glutathione; GTP; Guanine; H2; Hydrogen peroxide; Hydrogen sulfide; hepta-acylated core oligosaccharide lipid A (E. coli); hepta-acylated KDO(2)-lipid (A); Hexadecanoate (n-C16:0); Hexadecenoate (n-C16:1); Hg2+; L-Histidine; L-Homoserine; Hexanoate (n-C6:0); Hypoxanthine; L-Idonate; L-Isoleucine; IMP; Indole; myo-Inositol; Inosine; Isethionic acid; KDO(2)-lipid IV(A); D-Lactate; L-Lactate; Lactose; L-Leucine; KDO(2)-lipid (A); cold adapted KDO(2)-lipid (A); Lipoate; L-Lysine; L-Lyxose; D-Malate; L-Malate; Maltose; Maltohexaose; Maltopentaose; Maltotriose; Maltotetraose; D-Mannose; D-Mannose 6-phosphate; 2(alpha-D-Mannosyl)-D-glycerate; Melibiose; Methanol; D-Methionine; L-Methionine; L-methionine-R-sulfoxide; L-Methionine Sulfoxide; minocycline; myo-Inositol hexakisphosphate; S-Methyl-L-methionine; D-Mannitol; methanesulfonate; Nitrous oxide; Nicotinate; NMN; Nitric oxide; Nitrite; Nitrate; novobiocin; (O16 antigen)x4 core oligosaccharide lipid A; Superoxide anion; octadecanoate (n-C18:0); octadecenoate (n-C18:1); octanoate (n-C8:0); Ornithine; Orotate; Phenylacetaldehyde; Phenethylamine; L-Phenylalanine; Protoheme; (R)-Pantothenate; Propionate (n-C3:0); Propanal; Phenylpropanoate; Phosphonate; L-Proline; L-Prolinylglycine; psicoselysine; O-Phospho-L-serine; Putrescine; Pyridoxamine; Pyridoxal; Pyridoxine; Pyruvate; Quinate; alpha-D-Ribose 5-phosphate; rifampin; D-Ribose; L-Rhamnose; D-Sorbitol; D-Serine; L-Serine; Shikimate; sulfur dioxide; Sulfite; Spermidine; Succinate; Sucrose; sulfoacetate; D-tartrate; L-tartrate; Taurine; Thiocyanate; Thiamin; L-Threonine; L-Threonine O-3-phosphate; Thymine; Thymidine; trimethylamine; Trimethylamine N-oxide; Trehalose; L-Tryptophan; Thiosulfate; tetradecanoate (n-C14:0); tetradecenoate (n-C14:1); tetracycline; Tyramine; L-Tyrosine; Phosphotyrosine; UDP-N-acetyl-D-glucosamine; UDP-N-acetyl-D-galactosamine; UDPglucose; UDPgalactose; UDP-D-glucuronate; UMP; Uracil; Urea; Uridine; L-Valine; Xanthine; Xanthosine 5'-phosphate; Xanthosine; D-Xylose; L-Xylulose.
Boundary reactions, extracellular, leaves the system: Raffinose; O6 antigen x4 core oligosaccharide lipid A; 3 Hydroxyphenylacetic acid; 4 Hydroxyphenylacetic acid; 3 Nitrotyramine; 6 Aminopenicillanic acid; Penicillin G; Phenylacetic acid; Salicin; D Galactosamine; D-Arabinose; 4-Hydroxyphenylacetate.
Boundary reactions, cytosol, leaves the system: p-Cresol; 5'-deoxyribose; Aminoacetaldehyde; S-Adenosyl-4-methylthio-2-oxobutanoate; (2R,4S)-2-methyl-2,3,3,4-tetrahydroxytetrahydrofuran; Oxamate.
Boundary reactions, extracellular, both ways: Calcium; Chloride; CO2; Co2+; Cu2+; Fe2+; Fe3+; D-Glucose; H+; H2O; potassium; magnesium; Mn2+; Molybdate; Sodium; Ammonium; nickel; O2; Phosphate; Selenate; selenite; Sulfate; tungstate; Zinc.
Boundary reactions, periplasm, leaves the system: 2 3 2'3' Tetrakis beta hydroxymyristoyl D glucosaminyl 1 6 beta D glucosamine 1 4' bisphosphate.